Lipopolysaccharide biosynthesis - Allobosea sp. F3-2
KEGG pathway bof00540
Organism: Allobosea sp. F3-2 (Prokaryotes > Bacteria > Alphaproteobacteria > Allobosea)
Projected from a reference pathway through KEGG orthologs, so not all of it need apply to this organism.
Class: Metabolism > Glycan biosynthesis and metabolism

KDO2-lipid A biosynthesis, Raetz pathway, LpxL-LpxM type (module M00060, partly present):
1) UDP-N-acetyl-alpha-D-glucosamine => UDP-3-O-(3-hydroxytetradecanoyl)-N-acetylglucosamine. (3R)-3-Hydroxytetradecanoyl-[acyl-carrier protein] + UDP-N-acetyl-alpha-D-glucosamine <=> Acyl-carrier protein + UDP-3-O-(3-hydroxytetradecanoyl)-N-acetylglucosamine (R04567, EC 2.3.1.129). Catalysed by UDP-N-acetylglucosamine acyltransferase: lpxA (FQV39_02335).
2) UDP-3-O-(3-hydroxytetradecanoyl)-N-acetylglucosamine => UDP-3-O-(3-hydroxytetradecanoyl)-D-glucosamine. UDP-3-O-(3-hydroxytetradecanoyl)-N-acetylglucosamine + H2O <=> UDP-3-O-(3-hydroxytetradecanoyl)-D-glucosamine + Acetate (R04587, EC 3.5.1.108). Catalysed by UDP-3-O-[3-hydroxymyristoyl] N-acetylglucosamine deacetylase: FQV39_28160.
3) UDP-3-O-(3-hydroxytetradecanoyl)-D-glucosamine => UDP-2,3-bis(3-hydroxytetradecanoyl)glucosamine. UDP-3-O-(3-hydroxytetradecanoyl)-D-glucosamine + (3R)-3-Hydroxytetradecanoyl-[acyl-carrier protein] <=> UDP-2,3-bis(3-hydroxytetradecanoyl)glucosamine + Acyl-carrier protein (R04550, EC 2.3.1.191). Catalysed by UDP-3-O-[3-hydroxymyristoyl] glucosamine N-acyltransferase: lpxD (FQV39_02325).
4) UDP-2,3-bis(3-hydroxytetradecanoyl)glucosamine => Lipid X. UDP-2,3-bis(3-hydroxytetradecanoyl)glucosamine + H2O <=> UMP + Lipid X (R04549, EC 3.6.1.54). Catalysed by UDP-2,3-diacylglucosamine hydrolase: FQV39_02340.
5) UDP-2,3-bis(3-hydroxytetradecanoyl)glucosamine + Lipid X => Lipid A disaccharide. UDP-2,3-bis(3-hydroxytetradecanoyl)glucosamine + Lipid X <=> UDP + Lipid A disaccharide (R04606, EC 2.4.1.182). Catalysed by lipid-A-disaccharide synthase: lpxB (FQV39_02345).
6) Lipid A disaccharide => 2,3,2'3'-Tetrakis(3-hydroxytetradecanoyl)-D-glucosaminyl-1,6-beta-D-glucosamine 1,4'-bisphosphate. ATP + Lipid A disaccharide <=> ADP + 2,3,2'3'-Tetrakis(3-hydroxytetradecanoyl)-D-glucosaminyl-1,6-beta-D-glucosamine 1,4'-bisphosphate (R04657, EC 2.7.1.130). Catalysed by tetraacyldisaccharide 4'-kinase: FQV39_12435.
7) 2,3,2'3'-Tetrakis(3-hydroxytetradecanoyl)-D-glucosaminyl-1,6-beta-D-glucosamine 1,4'-bisphosphate => 3-Deoxy-D-manno-octulosonyl-lipid IV(A). 2,3,2'3'-Tetrakis(3-hydroxytetradecanoyl)-D-glucosaminyl-1,6-beta-D-glucosamine 1,4'-bisphosphate + CMP-3-deoxy-D-manno-octulosonate <=> 3-Deoxy-D-manno-octulosonyl-lipid IV(A) + CMP (R04658, EC 2.4.99.12). Catalysed by 3-deoxy-D-manno-octulosonic-acid transferase: FQV39_12430.
8) 3-Deoxy-D-manno-octulosonyl-lipid IV(A) => KDO2-lipid IVA. 3-Deoxy-D-manno-octulosonyl-lipid IV(A) + CMP-3-deoxy-D-manno-octulosonate <=> KDO2-lipid IVA + CMP (R05074, EC 2.4.99.13). Catalysed by 3-deoxy-D-manno-octulosonic-acid transferase: FQV39_12430.
9) KDO2-lipid IVA => Lauroyl-KDO2-lipid IV(A). Dodecanoyl-[acyl-carrier protein] + KDO2-lipid IVA <=> Lauroyl-KDO2-lipid IV(A) + Acyl-carrier protein (R05146, EC 2.3.1.241). Catalysed by Kdo2-lipid IVA lauroyltransferase/acyltransferase: FQV39_19985.
10) Lauroyl-KDO2-lipid IV(A) => KDO2-lipid A. Reaction R05075. No gene is listed for this step.

Further reactions:
  Lipid IVB => Deacyl-lipid IVB. Lipid IVB + H2O <=> Deacyl-lipid IVB + (R)-3-Hydroxymyristic acid (R12198, EC 3.1.1.-). Catalysed by lipid A 3-O-deacylase: FQV39_24235.
  2,3,2'3'-Tetrakis(3-hydroxytetradecanoyl)-D-glucosaminyl-1,6-beta-D-glucosamine 1,4'-bisphosphate => Deacyl-lipid IVA. 2,3,2'3'-Tetrakis(3-hydroxytetradecanoyl)-D-glucosaminyl-1,6-beta-D-glucosamine 1,4'-bisphosphate + H2O <=> Deacyl-lipid IVA + (R)-3-Hydroxymyristic acid (R12199, EC 3.1.1.-). Catalysed by lipid A 3-O-deacylase: FQV39_24235.
  D-Arabinose 5-phosphate => 3-Deoxy-D-manno-octulosonate 8-phosphate. 3-Deoxy-D-manno-octulosonate 8-phosphate + Orthophosphate <=> Phosphoenolpyruvate + D-Arabinose 5-phosphate + H2O (R03254, EC 2.5.1.55). Catalysed by 2-dehydro-3-deoxyphosphooctonate aldolase (KDO 8-P synthase): FQV39_07365.
  3-Deoxy-D-manno-octulosonate => CMP-3-deoxy-D-manno-octulosonate. CTP + 3-Deoxy-D-manno-octulosonate <=> Diphosphate + CMP-3-deoxy-D-manno-octulosonate (R03351, EC 2.7.7.38). Catalysed by 3-deoxy-manno-octulosonate cytidylyltransferase (CMP-KDO synthetase): FQV39_13285.
  Octadecanoyl-[acyl-carrier protein] + H. pylori KDO2-lipid IVA <=> Stearoyl-KDO2-lipid IVA + Acyl-carrier protein (R12193, EC 2.3.1.-). Catalysed by Kdo2-lipid IVA lauroyltransferase/acyltransferase: FQV39_19985.
  D-Arabinose 5-phosphate <=> D-Ribulose 5-phosphate (R01530, EC 5.3.1.13). Catalysed by arabinose-5-phosphate isomerase: FQV39_17785.
  3-Deoxy-D-manno-octulosonyl-lipid IV(A) + CMP-3-deoxy-D-manno-octulosonate <=> Di[3-deoxy-D-manno-octulosonyl]-lipid IV(A) + CMP (R06285, EC 2.4.99.13). Catalysed by 3-deoxy-D-manno-octulosonic-acid transferase: FQV39_12430.
